One subsystem of 1581050.0 (lanl/friendlyNets), a genome-scale metabolic model of Corynebacterium sp. HMSC04H06: 7 reactions and 6 genes.
The model file names no subsystems; reactions are grouped by the subsystem or pathway that their identifiers have in BiGG, VMH, KEGG or MetaCyc, so a group may be only a fragment of its pathway.

1. (2S,3R)-3-hydroxybutane-1,2,3-tricarboxylate pyruvate-lyase (succinate-forming), EC 4.1.3.30
   Methylisocitrate <-> Pyruvate + Succinate  (cytosol)
   Genes: WP_070769242.1

2. (2S,3R)-3-Hydroxybutane-1,2,3-tricarboxylate hydro-lyase, EC 4.2.1.99
   Methylisocitrate <-> H2O + cis-2-Methylaconitate  (cytosol)
   Genes: WP_210400063.1

3. 2-Hydroxybutane-1,2,3-tricarboxylate hydro-lyase, EC 4.2.1.79
   2-Methylcitrate <-> cis-2-Methylaconitate + H2O  (cytosol)
   Genes: WP_070769241.1

4. Propane-1,3-diol:NAD+ 1-oxidoreductase, EC 1.1.1.1, 1.1.1.202
   Propanal + NADH + H+ <-> Optal + NAD  (cytosol)
   Genes: WP_070769561.1

5. 2-oxobutanoate:ferredoxin 2-oxidoreductase (CoA-propanoylating), EC 1.2.7.1, 1.2.7.2
   CoA + 2-Oxobutyrate + 2 Oxidizedferredoxin -> CO2 + H+ + Propionyl-CoA + 2 Reducedferredoxin  (cytosol)

6. propanoyl-CoA:oxaloacetate C-propanoyltransferase (thioester-hydrolysing, 1-carboxyethyl-forming), EC 2.3.3.5, 4.1.3.31
   H2O + Oxaloacetate + Propionyl-CoA -> 2-Methylcitrate + CoA + H+  (cytosol)
   Genes: WP_070769243.1

7. propanoyl-CoA:phosphate propanoyltransferase, EC 2.3.1.-, 2.3.1.222, 2.3.1.8
   Phosphate + Propionyl-CoA <-> Propionyl phosphate + CoA  (cytosol)
   Genes: WP_070768381.1

Subsystem: Propanoate metabolism